515619.6 (emmamglass/Bacterial_Pathogens_GENRE_Database): Terpenoid backbone biosynthesis
Organism: Agathobacter rectalis ATCC 33656
12 reactions and 14 genes.
The model file names no subsystems; reactions are grouped by the subsystem or pathway that their identifiers have in BiGG, VMH, KEGG or MetaCyc, so a group may be only a fragment of its pathway.
Identifiers like ere:EUBREC_1765 are KEGG genes, often of other species, which seem to stand in for this genome's matching genes.

reaction | equation | compartment | EC | gene rule | PMID
(E)-4-hydroxy-3-methylbut-2-en-1-yl-diphosphate:oxidized ferredoxin | 2-C-methyl-D-erythritol2-4-cyclodiphosphate + 2 Reducedferredoxin + 2 H+ <=> 1-Hydroxy-2-methyl-2-butenyl 4-diphosphate + 2 Oxidizedferredoxin + H2O | cytosol | 1.17.7.1 | ere:EUBREC_1765 | -
(E)-4-hydroxy-3-methylbut-2-en-1-yl diphosphate reductase | NADH + H+ + 1-Hydroxy-2-methyl-2-butenyl 4-diphosphate => H2O + NAD + DMAPP | cytosol | 1.17.1.2 | ere:EUBREC_1637 or piv:NCTC13079_00754 | -
Isopentenylpyrophosphate Isomerase | Isopentenyldiphosphate <=> DMAPP | cytosol | 5.3.3.2 | piv:NCTC13079_01562 or lge:C269_01430 or ere:EUBREC_0755 or ten:LPB136_04475 | -
(2E,6E)-farnesyl diphosphate synthetase | Isopentenyldiphosphate + DMAPP => PPi + H+ + Geranyldiphosphate | cytosol | 2.5.1.1 | ere:EUBREC_2210 | -
(2E,6E)-farnesyl diphosphate synthase | Geranyldiphosphate + Isopentenyldiphosphate => PPi + H+ + Farnesyldiphosphate | cytosol | 2.5.1.10 | ere:EUBREC_2210 | -
Heppp Synthase | Farnesyldiphosphate + 4 Isopentenyldiphosphate => all-trans-Heptaprenyl diphosphate + 4 PPi + 4 H+ | cytosol | 2.5.1.30 | sth:STH903 or ere:EUBREC_1654 | -
Trans,Trans-Farnesyl-Diphosphate:Isopentenyl-Diphosphate Farnesyltranstransferase | Isopentenyldiphosphate + Farnesyldiphosphate => Geranylgeranyl diphosphate + PPi + H+ | cytosol | 2.5.1.29 | ere:EUBREC_2210 | -
(E)-4-hydroxy-3-methylbut-2-en-1-yl diphosphate reductase | NADPH + H+ + 1-Hydroxy-2-methyl-2-butenyl 4-diphosphate => H2O + NADP + Isopentenyldiphosphate | cytosol | 1.17.1.2 | ere:EUBREC_1637 or piv:NCTC13079_00754 | -
Di-Trans,Poly-Cis-Decaprenyl-Diphosphate:Isopentenyl-Diphosphate | 7 Isopentenyldiphosphate + trans,trans,cis-Geranylgeranyl diphosphate => 7 PPi + 7 H+ + Bactoprenyl diphosphate | cytosol | 2.5.1.31 | ere:EUBREC_1769 | -
1-Deoxy-D-xylulose-5-phosphate isomeroreductase | NADP + 2-C-methyl-D-erythritol4-phosphate <=> NADPH + H+ + 1-deoxy-D-xylulose5-phosphate | cytosol | 1.1.1.267 | ere:EUBREC_1767 | -
2-C-methyl-D-erythritol 2,4-cyclodiphosphate synthase | CMP + 2-C-methyl-D-erythritol2-4-cyclodiphosphate => 2-phospho-4--cytidine5-diphospho-2-C-methyl-D-erythritol | cytosol | 4.6.1.12 | ere:EUBREC_1445 | -
Cdp-Me Kinase | ATP + 4--cytidine5-diphospho-2-C-methyl-D-erythritol <=> ADP + H+ + 2-phospho-4--cytidine5-diphospho-2-C-methyl-D-erythritol | cytosol | 2.7.1.148 | ere:EUBREC_0999 | -

Genes: ere:EUBREC_1769, piv:NCTC13079_01562, lge:C269_01430, ere:EUBREC_0755, ten:LPB136_04475, ere:EUBREC_1765, ere:EUBREC_1767, ere:EUBREC_1445, sth:STH903, ere:EUBREC_1654, ere:EUBREC_2210, ere:EUBREC_1637, piv:NCTC13079_00754, ere:EUBREC_0999